One subsystem of 2702.327 (emmamglass/Gardnerella_Pangenome), a genome-scale metabolic model of Gardnerella vaginalis: 3 reactions and 3 genes.
The model file names no subsystems; reactions are grouped by the subsystem or pathway that their identifiers have in BiGG, VMH, KEGG or MetaCyc, so a group may be only a fragment of its pathway.
Gene identifiers with a prefix, such as sff:FOB90_08355, appear to be sequence matches in KEGG and can belong to other species.

1. Acetyl-CoA:aralkylamine N-acetyltransferase, EC 2.3.1.87
   Serotonin + Acetyl-CoA => N-Acetylserotonin + CoA + H+  (cytosol)
   Genes: sff:FOB90_08355

2. L-Tryptophan:oxygen 2-oxidoreductase(decarboxylating), EC 1.13.12.3
   O2 + L-Tryptophan => Indole-3-acetamide + H2O + CO2  (cytosol)

3. Indole Acetamide Hydrolase, EC 3.5.1.4
   Indole-3-acetamide + H2O => Indoleacetate + NH3  (cytosol)
   Genes: lagg:B0E33_10030 or vei:Veis_0353

Subsystem: Tryptophan metabolism